Cardiolipin Biosynthesis CL(8:0/13:0/18:2(9Z,11Z)/19:0) (SMP0668978)

Organism: Rattus norvegicus
Category: Metabolite Pathway / Metabolic
Propagated by homology from SMP0227661

Summary:
Cardiolipin (CL) is an important component of the inner mitochondrial membrane where it constitutes about 20% of the total lipid composition. It is essential for the optimal function of numerous enzymes that are involved in mitochondrial energy metabolism (Wikipedia). Cardiolipin biosynthesis occurs mainly in the mitochondria, but there also exists an alternative synthesis route for CDP-diacylglycerol that takes place in the endoplasmic reticulum. This second route may supplement this pathway. All membrane-localized enzymes are coloured dark green in the image. First, dihydroxyacetone phosphate (or glycerone phosphate) from glycolysis is used by the cytosolic enzyme glycerol-3-phosphate dehydrogenase [NAD(+)] to synthesize sn-glycerol 3-phosphate. Second, the mitochondrial outer membrane enzyme glycerol-3-phosphate acyltransferase esterifies an acyl-group to the sn-1 position of sn-glycerol 3-phosphate to form 1-acyl-sn-glycerol 3-phosphate (lysophosphatidic acid or LPA). Third, the enzyme 1-acyl-sn-glycerol-3-phosphate acyltransferase converts LPA into phosphatidic acid (PA or 1,2-diacyl-sn-glycerol 3-phosphate) by esterifying an acyl-group to the sn-2 position of the glycerol backbone. PA is then transferred to the inner mitochondrial membrane to continue cardiolipin synthesis. Fourth, magnesium-dependent phosphatidate cytidylyltransferase catalyzes the conversion of PA into CDP-diacylglycerol. Fifth, CDP-diacylglycerol--glycerol-3-phosphate 3-phosphatidyltransferase synthesizes phosphatidylglycerophosphate (PGP). Sixth, phosphatidylglycerophosphatase and protein-tyrosine phosphatase dephosphorylates PGP to form phosphatidylglycerol (PG). Last, cardiolipin synthase catalyzes the synthesis of cardiolipin by transferring a phosphatidyl group from a second CDP-diacylglycerol to PG. It requires a divalent metal cation cofactor.

References:
PMID 15057822, PMID 22673903, PMID 15489334, PMID 15632090